One subsystem of AGORA 1.03 Streptococcus mutans ATCC 25175, a genome-scale metabolic model of Streptococcus mutans ATCC 25175: 10 reactions and 3 genes.

1. Inulin degradation by beta-2->1-fructanase
   29 H2O + Chicory inulin, 30 monosaccharide units (29 fru, 1 glc) on average -> 29 D-Fructose + D-glucose  (cytosol)

2. Beta-2-1 fructan degradation, extracellular
   2 H2O + Kestose (2 fru, 1 glc inulin-type fructo-oligosaccharide) -> 2 D-Fructose + D-glucose  (extracellular space)

3. Beta-2-1 fructan degradation, extracellular
   4 H2O + Kestopentaose (4 fru, 1 glc inulin-type fructo-oligosaccharide) -> 4 D-Fructose + D-glucose  (extracellular space)

4. Beta-2-1 fructan degradation, extracellular
   3 H2O + Kestotetraose (3 fru, 1 glc inulin-type fructo-oligosaccharide) -> 3 D-Fructose + D-glucose  (extracellular space)

5. Alpha-galactosidase (EC 3.2.1.22)
   H2O + mannotriose (beta-1,4) <-> D-Galactose + Melibiose  (cytosol)
   Genes: g.31498.CDS.595

6. a-galactosidase (stachyose)
   H2O + Stachyose <-> D-Galactose + Raffinose  (cytosol)
   Genes: g.31498.CDS.595

7. Raffinose galactohydrolase, EC 3.2.1, 3.2.1.22
   H2O + Raffinose -> D-Galactose + Sucrose  (cytosol)
   Genes: g.31498.CDS.595

8. sucrose hydrolyzing enzyme, EC 2.4.1.10, 2.4.1.4, 2.4.1.9
   H2O + Sucrose -> D-Fructose + D-glucose  (cytosol)

9. raffinose hydrolyzing enzyme, EC 3.2.1.26
   H2O + Raffinose -> D-Fructose + Melibiose  (cytosol)
   Genes: g.31498.CDS.509 or g.31498.CDS.1853

10. a-galactosidase (melibiose), EC 3.2.1.22
   H2O + Melibiose -> D-Galactose + D-glucose  (cytosol)
   Genes: g.31498.CDS.595

Genes: g.31498.CDS.595, g.31498.CDS.509, g.31498.CDS.1853

Subsystem: Plant polysaccharide degradation